Fatty acid biosynthesis in Turneriella parva DSM 21527
Subsystem of KBase model GCF_000266885.1, a genome-scale metabolic model of Turneriella parva DSM 21527. It holds 14 reactions and 21 genes.
The model file names no subsystems; reactions are grouped by the subsystem or pathway that their identifiers have in BiGG, VMH, KEGG or MetaCyc, so a group may be only a fragment of its pathway.

reaction | equation | compartment | EC | gene rule | PMID
biotin-carboxyl-carrier-protein:carbon-dioxide ligase (ADP-forming) | ATP + H2CO3 + Holo-[carboxylase] <=> ADP + Phosphate + H+ + Carboxybiotin-carboxyl-carrier protein | cytosol | 6.3.4.14 | TURPA_RS22340 | -
(3R)-3-Hydroxypalmitoyl-[acyl-carrier-protein]:NADP+ oxidoreductase | NADP + R-3-hydroxypalmitoyl-acyl-carrierprotein- <=> NADPH + 3-oxohexadecanoyl-acp | cytosol | 1.1.1.100, 2.3.1.85, 2.3.1.86 | TURPA_RS08270 and TURPA_RS14130 and TURPA_RS09790 and TURPA_RS13670 and TURPA_RS00560 and TURPA_RS07215 and TURPA_RS04170 and TURPA_RS13815 and TURPA_RS20125 | -
(3R)-3-Hydroxydodecanoyl-[acyl-carrier-protein]:NADP+ oxidoreductase | NADP + D-3-Hydroxydodecanoyl-[acp] <=> NADPH + 3-oxododecanoyl-acp | cytosol | 1.1.1.100, 2.3.1.85, 2.3.1.86 | TURPA_RS08270 and TURPA_RS14130 and TURPA_RS09790 and TURPA_RS13670 and TURPA_RS07215 and TURPA_RS00560 and TURPA_RS04170 and TURPA_RS13815 and TURPA_RS20125 | -
(3R)-3-Hydroxydecanoyl-[acyl-carrier-protein]:NADP+ oxidoreductase | NADP + (R)-3-Hydroxydecanoyl-[acyl-carrier protein] <=> NADPH + H+ + 3-oxodecanoyl-acp | cytosol | 1.1.1.100, 2.3.1.85, 2.3.1.86 | TURPA_RS08270 and TURPA_RS14130 and TURPA_RS09790 and TURPA_RS13670 and TURPA_RS07215 and TURPA_RS00560 and TURPA_RS04170 and TURPA_RS13815 and TURPA_RS20125 | -
(3R)-3-Hydroxyhexanoyl-[acyl-carrier-protein]:NADP+ oxidoreductase | NADP + D-3-Hydroxyhexanoyl-[acp] <=> NADPH + 3-Oxohexanoyl-[acp] | cytosol | 1.1.1.100, 2.3.1.85, 2.3.1.86 | TURPA_RS08270 and TURPA_RS14130 and TURPA_RS09790 and TURPA_RS13670 and TURPA_RS00560 and TURPA_RS07215 and TURPA_RS04170 and TURPA_RS13815 and TURPA_RS20125 | -
fatty-acid--CoA ligase (hexadecenoate), peroxisomal | ATP + CoA + hexadecenoate => PPi + AMP + Hexadecenoyl-CoA | cytosol | - | TURPA_RS09650 and TURPA_RS08635 and TURPA_RS07570 and TURPA_RS00370 and TURPA_RS20195 and TURPA_RS10040 and TURPA_RS03030 and TURPA_RS13900 and TURPA_RS00815 and TURPA_RS18630 and TURPA_RS03235 | -
(3R)-3-Hydroxybutanoyl-[acyl-carrier protein]:NADP+ oxidoreductase | NADP + (R)-3-Hydroxybutanoyl-[acyl-carrier protein] <=> NADPH + Acetoacetyl-ACP | cytosol | 1.1.1.100, 2.3.1.85, 2.3.1.86 | TURPA_RS08270 and TURPA_RS14130 and TURPA_RS09790 and TURPA_RS13670 and TURPA_RS00560 and TURPA_RS07215 and TURPA_RS04170 and TURPA_RS13815 and TURPA_RS20125 | -
FabH | CoA + CO2 + Acetoacetyl-ACP => Acetyl-CoA + Malonyl-acyl-carrierprotein- | cytosol | 2.3.1.180 | - | -
dodecanoyl-[acyl-carrier-protein]:malonyl-[acyl-carrier-protein] C-acyltransferase (decarboxylating) | Dodecanoyl-ACP + Malonyl-acyl-carrierprotein- => CO2 + 3-oxotetradecanoyl-acp + ACP | cytosol | 2.3.1.179, 2.3.1.180, 2.3.1.41 | - | -
(3R)-3-Hydroxytetradecanoyl-[acyl-carrier-protein]:NADP+ oxidoreductase | NADP + HMA <=> NADPH + 3-oxotetradecanoyl-acp | cytosol | 1.1.1.100, 2.3.1.85, 2.3.1.86 | TURPA_RS08270 and TURPA_RS14130 and TURPA_RS09790 and TURPA_RS13670 and TURPA_RS00560 and TURPA_RS07215 and TURPA_RS04170 and TURPA_RS13815 and TURPA_RS20125 | -
fatty-acyl-ACP synthase (n-C16:1ACP), mitochondrial | 3 H2O + 3 NADP + CO2 + ACP + Hexadecenoyl-ACP => 3 NADPH + O2 + 2 H+ + Myristoyl-ACP + Malonyl-acyl-carrierprotein- | cytosol | - | - | -
fatty-acyl-ACP synthase (n-C14:0ACP), mitochondrial | H2O + 2 NADP + CO2 + Myristoyl-ACP + ACP => 2 NADPH + 2 H+ + Dodecanoyl-ACP + Malonyl-acyl-carrierprotein- | cytosol | - | - | -
Palmitate:CoA ligase (AMP-forming) | ATP + CoA + Palmitate => PPi + AMP + H+ + Palmitoyl-CoA | cytosol | 6.2.1.3 | TURPA_RS09650 and TURPA_RS07570 and TURPA_RS00370 and TURPA_RS20195 and TURPA_RS00815 and TURPA_RS03030 and TURPA_RS03235 and TURPA_RS13900 and TURPA_RS10040 and TURPA_RS18630 and TURPA_RS08635 | -
(3R)-3-Hydroxyoctanoyl-[acyl-carrier-protein]:NADP+ oxidoreductase | NADP + (R)-3-Hydroxyoctanoyl-[acyl-carrier protein] <=> NADPH + H+ + 3-oxooctanoyl-acp | cytosol | 1.1.1.100, 2.3.1.85, 2.3.1.86 | TURPA_RS08270 and TURPA_RS14130 and TURPA_RS09790 and TURPA_RS13670 and TURPA_RS07215 and TURPA_RS00560 and TURPA_RS04170 and TURPA_RS13815 and TURPA_RS20125 | -

Genes: TURPA_RS22340, TURPA_RS08270, TURPA_RS14130, TURPA_RS09790, TURPA_RS13670, TURPA_RS00560, TURPA_RS07215, TURPA_RS04170, TURPA_RS13815, TURPA_RS20125, TURPA_RS09650, TURPA_RS08635, TURPA_RS07570, TURPA_RS00370, TURPA_RS20195, TURPA_RS10040, TURPA_RS03030, TURPA_RS13900, TURPA_RS00815, TURPA_RS18630, TURPA_RS03235